blankName (bioengtaltech/eciYali5-GEM): Reactions with no subsystem (part 1 of 3)
Organism: Yarrowia lipolytica CLIB122
997 reactions and 894 genes.

1. taurcholate via ABC system (1028)
   ATP [cytoplasm] + H2O [cytoplasm] + taurocholic acid [cytoplasm] → H+_p+1 [cytoplasm] + ADP [cytoplasm] + phosphate [cytoplasm] + taurocholic acid [vacuole] Closed in the default model.

2. 4-amino-5-hydroxymethyl-2-methylpyrimidine synthetase (1603)
   2 H+_p+1 + 5'-phosphoribosyl-5-aminoimidazole + 0.780944 prot_standard → glycolaldehyde + phosphate + 4-amino-5-hydroxymethyl-2-methylpyrimidine  (cytoplasm)

3. ATP deamination (1722)
   H+_p+1 + ATP + H2O → ammonium + ITP  (cytoplasm)

4. dATP deamination (1723)
   H+_p+1 + H2O + dATP → ammonium + dITP  (cytoplasm)

5. ADP deamination (1724)
   H+_p+1 + ADP + H2O → ammonium + IDP  (cytoplasm)

6. dADP deamination (1725)
   H+_p+1 + H2O + dADP → ammonium + dIDP  (cytoplasm)

7. L-2-amino-3-oxobutanoate decarboxylation (spontaneous) (1872)
   H+_p+1 + L-2-amino-3-oxobutanoate → aminoacetone + CO2  (cytoplasm)

8. thiazole phosphate synthesis (ribose 5-phosphate) (2070)
   H+_p+1 + L-glycine + L-cysteine + O-acetyl-L-homoserine + ribose-5-phosphate + 0.780944 prot_standard → pyruvate + gamma-aminobutyrate + acetate + 3 H2O + ammonium + 4-methyl-5-(2-phosphonooxyethyl)thiazole + CO2  (cytoplasm)

9. thiazole phosphate synthesis (xylulose 5-phosphate) (2071)
   H+_p+1 + L-glycine + L-cysteine + O-acetyl-L-homoserine + D-xylulose 5-phosphate + 0.780944 prot_standard → pyruvate + gamma-aminobutyrate + acetate + 3 H2O + ammonium + 4-methyl-5-(2-phosphonooxyethyl)thiazole + CO2  (cytoplasm)

10. alcohol dehydrogenase, (acetaldehyde to ethanol) (2115)
   H+_p+1 + NADH + acetaldehyde + 0.00294087 prot_Q6CGT5 → NAD + ethanol  (cytoplasm)
   Genes: YALI0A16379g

11. L-1-pyrroline-3-hydroxy-5-carboxylate spontaneous conversion to L-4-hydroxyglutamate semialdehyde (1871)
   H2O + H+_p+1 + 1-pyrroline-3-hydroxy-5-carboxylic acid → L-4-hydroxyglutamic semialdehyde  (mitochondrion)

12. spontaneous 2-amino-3-carboxymuconate-6-semialdehyde to quinolinate (2114)
   2-amino-3-carboxymuconate-6-semialdehyde → H2O + quinolinate  (cytoplasm)

13. reduced glutathione via ABC system (964)
   ATP [cytoplasm] + H2O [cytoplasm] + glutathione [cytoplasm] → H+_p+1 [cytoplasm] + ADP [cytoplasm] + phosphate [cytoplasm] + glutathione [vacuole] Closed in the default model.

14. usage_prot_A0A1D8ND08
   prot_pool → prot_A0A1D8ND08  (cytoplasm)
   Genes: YALI1D03865g

15. usage_prot_B5FVA8
   prot_pool → prot_B5FVA8  (cytoplasm)
   Genes: YALI0B01771g

16. usage_prot_B5FVB8
   prot_pool → prot_B5FVB8  (cytoplasm)
   Genes: YALI0B21527g

17. usage_prot_B5FVG3
   prot_pool → prot_B5FVG3  (cytoplasm)
   Genes: YALI0E32164g

18. usage_prot_B5FVG6
   prot_pool → prot_B5FVG6  (cytoplasm)
   Genes: YALI0E32736g

19. usage_prot_B5FVH7
   prot_pool → prot_B5FVH7  (cytoplasm)
   Genes: YALI0E12628g

20. usage_prot_B5RSK7
   prot_pool → prot_B5RSK7  (cytoplasm)
   Genes: YALI0F04114g

21. usage_prot_F2Z5Z3
   prot_pool → prot_F2Z5Z3  (cytoplasm)
   Genes: YALI0A10659g

22. usage_prot_F2Z5Z5
   prot_pool → prot_F2Z5Z5  (cytoplasm)
   Genes: YALI0B07667g

23. usage_prot_F2Z5Z7
   prot_pool → prot_F2Z5Z7  (cytoplasm)
   Genes: YALI0B09361g

24. usage_prot_F2Z623
   prot_pool → prot_F2Z623  (cytoplasm)
   Genes: YALI0B01848g

25. usage_prot_F2Z627
   prot_pool → prot_F2Z627  (cytoplasm)
   Genes: YALI0E27654g

26. usage_prot_F2Z630
   prot_pool → prot_F2Z630  (cytoplasm)
   Genes: YALI0C23859g

27. usage_prot_F2Z650
   prot_pool → prot_F2Z650  (cytoplasm)
   Genes: YALI0E01056g

28. usage_prot_F2Z653
   prot_pool → prot_F2Z653  (cytoplasm)
   Genes: YALI0A08998g

29. usage_prot_F2Z672
   prot_pool → prot_F2Z672  (cytoplasm)
   Genes: YALI0B22308g

30. usage_prot_F2Z678
   prot_pool → prot_F2Z678  (cytoplasm)
   Genes: YALI0E17787g

31. usage_prot_F2Z685
   prot_pool → prot_F2Z685  (cytoplasm)
   Genes: YALI0A20350g

32. usage_prot_F2Z694
   prot_pool → prot_F2Z694  (cytoplasm)
   Genes: YALI0D08228g

33. usage_prot_F2Z695
   prot_pool → prot_F2Z695  (cytoplasm)
   Genes: YALI0F19712g

34. usage_prot_F2Z697
   prot_pool → prot_F2Z697  (cytoplasm)
   Genes: YALI0C22616g

35. usage_prot_F2Z699
   prot_pool → prot_F2Z699  (cytoplasm)
   Genes: YALI0F25135g

36. usage_prot_F2Z6C9
   prot_pool → prot_F2Z6C9  (cytoplasm)
   Genes: YALI0D04422g

37. usage_prot_F2Z6G2
   prot_pool → prot_F2Z6G2  (cytoplasm)
   Genes: YALI0B11330g

38. usage_prot_F2Z6H3
   prot_pool → prot_F2Z6H3  (cytoplasm)
   Genes: YALI0B13816g

39. usage_prot_F2Z6I5
   prot_pool → prot_F2Z6I5  (cytoplasm)
   Genes: YALI0E15378g

40. usage_prot_F2Z6J3
   prot_pool → prot_F2Z6J3  (cytoplasm)
   Genes: YALI0F01320g

41. usage_prot_F2Z6J4
   prot_pool → prot_F2Z6J4  (cytoplasm)
   Genes: YALI0A09042g

42. usage_prot_O74932
   prot_pool → prot_O74932  (cytoplasm)
   Genes: YALI0E14685g

43. usage_prot_O74934
   prot_pool → prot_O74934  (cytoplasm)
   Genes: YALI0E32835g

44. usage_prot_O74935
   prot_pool → prot_O74935  (cytoplasm)
   Genes: YALI0F10857g

45. usage_prot_O74936
   prot_pool → prot_O74936  (cytoplasm)
   Genes: YALI0D24750g

46. usage_prot_P18120
   prot_pool → prot_P18120  (cytoplasm)
   Genes: YALI0C00407g

47. usage_prot_P29407
   prot_pool → prot_P29407  (cytoplasm)
   Genes: YALI0D12400g

48. usage_prot_P30614
   prot_pool → prot_P30614  (cytoplasm)
   Genes: YALI0F09185g

49. usage_prot_P34229
   prot_pool → prot_P34229  (cytoplasm)
   Genes: YALI0B15059g

50. usage_prot_P38997
   prot_pool → prot_P38997  (cytoplasm)
   Genes: YALI0B15444g

51. usage_prot_P41555
   prot_pool → prot_P41555  (cytoplasm)
   Genes: YALI0C16885g

52. usage_prot_P41923
   prot_pool → prot_P41923  (cytoplasm)
   Genes: YALI0F21527g

53. usage_prot_P41943
   prot_pool → prot_P41943  (cytoplasm)
   Genes: YALI0C23617g

54. usage_prot_P59680
   prot_pool → prot_P59680  (cytoplasm)
   Genes: YALI0D16357g

55. usage_prot_Q05493
   prot_pool → prot_Q05493  (cytoplasm)
   Genes: YALI0E18568g

56. usage_prot_Q12725
   prot_pool → prot_Q12725  (cytoplasm)
   Genes: YALI0F05390g

57. usage_prot_Q12726
   prot_pool → prot_Q12726  (cytoplasm)
   Genes: YALI0F31075g

58. usage_prot_Q6BZP5
   prot_pool → prot_Q6BZP5  (cytoplasm)
   Genes: YALI0F31999g

59. usage_prot_Q6BZQ3
   prot_pool → prot_Q6BZQ3  (cytoplasm)
   Genes: YALI0F31735g

60. ribonucleotide reductase (975_EXP_2)
   ADP [nucleus] + TRX1 [nucleus] + 0.260271 prot_Q6BZQ3 [cytoplasm] → H2O [nucleus] + dADP [nucleus] + TRX1-disulphide [nucleus]
   Genes: YALI0F31735g

61. ribonucleotide reductase (977_EXP_2)
   TRX1 [nucleus] + CDP [nucleus] + 0.213388 prot_Q6BZQ3 [cytoplasm] → H2O [nucleus] + TRX1-disulphide [nucleus] + dCDP [nucleus]
   Genes: YALI0F31735g

62. ribonucleotide reductase (979_EXP_2)
   TRX1 [nucleus] + GDP [nucleus] + 0.383501 prot_Q6BZQ3 [cytoplasm] → H2O [nucleus] + TRX1-disulphide [nucleus] + dGDP [nucleus]
   Genes: YALI0F31735g

63. usage_prot_Q6BZS4
   prot_pool → prot_Q6BZS4  (cytoplasm)
   Genes: YALI0F31273g

64. usage_prot_Q6BZT1
   prot_pool → prot_Q6BZT1  (cytoplasm)
   Genes: YALI0F31119g

65. usage_prot_Q6BZT7
   prot_pool → prot_Q6BZT7  (cytoplasm)
   Genes: YALI0F30987g

66. usage_prot_Q6BZU4
   prot_pool → prot_Q6BZU4  (cytoplasm)
   Genes: YALI0F30833g

67. usage_prot_Q6BZU5
   prot_pool → prot_Q6BZU5  (cytoplasm)
   Genes: YALI0F30811g

68. usage_prot_Q6BZU8
   prot_pool → prot_Q6BZU8  (cytoplasm)
   Genes: YALI0F30745g

69. usage_prot_Q6BZV1
   prot_pool → prot_Q6BZV1  (cytoplasm)
   Genes: YALI0F30679g

70. usage_prot_Q6BZV6
   prot_pool → prot_Q6BZV6  (cytoplasm)
   Genes: YALI0F30569g

71. usage_prot_Q6BZW0
   prot_pool → prot_Q6BZW0  (cytoplasm)
   Genes: YALI0F30481g

72. usage_prot_Q6BZW6
   prot_pool → prot_Q6BZW6  (cytoplasm)
   Genes: YALI0F30349g

73. usage_prot_Q6BZX6
   prot_pool → prot_Q6BZX6  (cytoplasm)
   Genes: YALI0F30129g

74. usage_prot_Q6BZX9
   prot_pool → prot_Q6BZX9  (cytoplasm)
   Genes: YALI0F30063g

75. usage_prot_Q6BZY1
   prot_pool → prot_Q6BZY1  (cytoplasm)
   Genes: YALI0F30019g

76. usage_prot_Q6BZY3
   prot_pool → prot_Q6BZY3  (cytoplasm)
   Genes: YALI0F29975g

77. usage_prot_Q6BZY8
   prot_pool → prot_Q6BZY8  (cytoplasm)
   Genes: YALI0F29843g

78. usage_prot_Q6BZZ0
   prot_pool → prot_Q6BZZ0  (cytoplasm)
   Genes: YALI0F29711g

79. usage_prot_Q6BZZ4
   prot_pool → prot_Q6BZZ4  (cytoplasm)
   Genes: YALI0F29623g

80. usage_prot_Q6BZZ9
   prot_pool → prot_Q6BZZ9  (cytoplasm)
   Genes: YALI0F29337g

81. usage_prot_Q6C009
   prot_pool → prot_Q6C009  (cytoplasm)
   Genes: YALI0F28765g

82. usage_prot_Q6C012
   prot_pool → prot_Q6C012  (cytoplasm)
   Genes: YALI0F28655g

83. usage_prot_Q6C025
   prot_pool → prot_Q6C025  (cytoplasm)
   Genes: YALI0F28369g

84. usage_prot_Q6C031
   prot_pool → prot_Q6C031  (cytoplasm)
   Genes: YALI0F28193g

85. usage_prot_Q6C045
   prot_pool → prot_Q6C045  (cytoplasm)
   Genes: YALI0F27885g

86. usage_prot_Q6C055
   prot_pool → prot_Q6C055  (cytoplasm)
   Genes: YALI0F27665g

87. usage_prot_Q6C071
   prot_pool → prot_Q6C071  (cytoplasm)
   Genes: YALI0F27313g

88. usage_prot_Q6C074
   prot_pool → prot_Q6C074  (cytoplasm)
   Genes: YALI0F27247g

89. usage_prot_Q6C090
   prot_pool → prot_Q6C090  (cytoplasm)
   Genes: YALI0F26785g

90. lysoPA phosphatase, cytoplasm (3240g)
   1-acyl-sn-glycerol 3-phosphate + H2O + 0.0105005 prot_Q6C090 → 1-monoglyceride + phosphate  (cytoplasm)
   Genes: YALI0F26785g

91. usage_prot_Q6C097
   prot_pool → prot_Q6C097  (cytoplasm)
   Genes: YALI0F26609g

92. usage_prot_Q6C098
   prot_pool → prot_Q6C098  (cytoplasm)
   Genes: YALI0F26587g

93. usage_prot_Q6C0A1
   prot_pool → prot_Q6C0A1  (cytoplasm)
   Genes: YALI0F26521g

94. usage_prot_Q6C0A4
   prot_pool → prot_Q6C0A4  (cytoplasm)
   Genes: YALI0F26455g

95. usage_prot_Q6C0A5
   prot_pool → prot_Q6C0A5  (cytoplasm)
   Genes: YALI0F26433g

96. usage_prot_Q6C0B0
   prot_pool → prot_Q6C0B0  (cytoplasm)
   Genes: YALI0F26323g

97. usage_prot_Q6C0B4
   prot_pool → prot_Q6C0B4  (cytoplasm)
   Genes: YALI0F26191g

98. usage_prot_Q6C0B7
   prot_pool → prot_Q6C0B7  (cytoplasm)
   Genes: YALI0F26125g

99. usage_prot_Q6C0C8
   prot_pool → prot_Q6C0C8  (cytoplasm)
   Genes: YALI0F25817g

100. usage_prot_Q6C0C9
   prot_pool → prot_Q6C0C9  (cytoplasm)
   Genes: YALI0F25795g

101. usage_prot_Q6C0D6
   prot_pool → prot_Q6C0D6  (cytoplasm)
   Genes: YALI0F25641g

102. usage_prot_Q6C0D8
   prot_pool → prot_Q6C0D8  (cytoplasm)
   Genes: YALI0F25597g

103. usage_prot_Q6C0E0
   prot_pool → prot_Q6C0E0  (cytoplasm)
   Genes: YALI0F25553g

104. usage_prot_Q6C0G0
   prot_pool → prot_Q6C0G0  (cytoplasm)
   Genes: YALI0F25047g

105. usage_prot_Q6C0G2
   prot_pool → prot_Q6C0G2  (cytoplasm)
   Genes: YALI0F25003g

106. usage_prot_Q6C0G5
   prot_pool → prot_Q6C0G5  (cytoplasm)
   Genes: YALI0F24937g

107. usage_prot_Q6C0G7
   prot_pool → prot_Q6C0G7  (cytoplasm)
   Genes: YALI0F24893g

108. usage_prot_Q6C0H4
   prot_pool → prot_Q6C0H4  (cytoplasm)
   Genes: YALI0F24673g

109. usage_prot_Q6C0H5
   prot_pool → prot_Q6C0H5  (cytoplasm)
   Genes: YALI0F24651g

110. usage_prot_Q6C0I1
   prot_pool → prot_Q6C0I1  (cytoplasm)
   Genes: YALI0F24475g

111. usage_prot_Q6C0K3
   prot_pool → prot_Q6C0K3  (cytoplasm)
   Genes: YALI0F23947g

112. usage_prot_Q6C0K5
   prot_pool → prot_Q6C0K5  (cytoplasm)
   Genes: YALI0F23903g

113. usage_prot_Q6C0K8
   prot_pool → prot_Q6C0K8  (cytoplasm)
   Genes: YALI0F23837g

114. usage_prot_Q6C0L1
   prot_pool → prot_Q6C0L1  (cytoplasm)
   Genes: YALI0F23749g

115. usage_prot_Q6C0L2
   prot_pool → prot_Q6C0L2  (cytoplasm)
   Genes: YALI0F23727g

116. usage_prot_Q6C0L8
   prot_pool → prot_Q6C0L8  (cytoplasm)
   Genes: YALI0F23573g

117. usage_prot_Q6C0M3
   prot_pool → prot_Q6C0M3  (cytoplasm)
   Genes: YALI0F23463g

118. usage_prot_Q6C0M4
   prot_pool → prot_Q6C0M4  (cytoplasm)
   Genes: YALI0F23441g

119. usage_prot_Q6C0N2
   prot_pool → prot_Q6C0N2  (cytoplasm)
   Genes: YALI0F23243g

120. usage_prot_Q6C0N3
   prot_pool → prot_Q6C0N3  (cytoplasm)
   Genes: YALI0F23221g

121. usage_prot_Q6C0P5
   prot_pool → prot_Q6C0P5  (cytoplasm)
   Genes: YALI0F22825g

122. usage_prot_Q6C0P7
   prot_pool → prot_Q6C0P7  (cytoplasm)
   Genes: YALI0F22781g

123. usage_prot_Q6C0Q5
   prot_pool → prot_Q6C0Q5  (cytoplasm)
   Genes: YALI0F22605g

124. usage_prot_Q6C0Q9
   prot_pool → prot_Q6C0Q9  (cytoplasm)
   Genes: YALI0F22517g

125. usage_prot_Q6C0S5
   prot_pool → prot_Q6C0S5  (cytoplasm)
   Genes: YALI0F22121g

126. usage_prot_Q6C0U0
   prot_pool → prot_Q6C0U0  (cytoplasm)
   Genes: YALI0F21791g

127. usage_prot_Q6C0W3
   prot_pool → prot_Q6C0W3  (cytoplasm)
   Genes: YALI0F21219g

128. usage_prot_Q6C0W4
   prot_pool → prot_Q6C0W4  (cytoplasm)
   Genes: YALI0F21197g

129. usage_prot_Q6C0W8
   prot_pool → prot_Q6C0W8  (cytoplasm)
   Genes: YALI0F21109g

130. usage_prot_Q6C0X8
   prot_pool → prot_Q6C0X8  (cytoplasm)
   Genes: YALI0F20900g

131. usage_prot_Q6C0Y3
   prot_pool → prot_Q6C0Y3  (cytoplasm)
   Genes: YALI0F20790g

132. usage_prot_Q6C0Y7
   prot_pool → prot_Q6C0Y7  (cytoplasm)
   Genes: YALI0F20702g

133. usage_prot_Q6C0Z3
   prot_pool → prot_Q6C0Z3  (cytoplasm)
   Genes: YALI0F20570g

134. usage_prot_Q6C0Z6
   prot_pool → prot_Q6C0Z6  (cytoplasm)
   Genes: YALI0F20504g

135. usage_prot_Q6C104
   prot_pool → prot_Q6C104  (cytoplasm)
   Genes: YALI0F20328g

136. usage_prot_Q6C105
   prot_pool → prot_Q6C105  (cytoplasm)
   Genes: YALI0F20306g

137. usage_prot_Q6C107
   prot_pool → prot_Q6C107  (cytoplasm)
   Genes: YALI0F20262g

138. usage_prot_Q6C109
   prot_pool → prot_Q6C109  (cytoplasm)
   Genes: YALI0F20218g

139. usage_prot_Q6C122
   prot_pool → prot_Q6C122  (cytoplasm)
   Genes: YALI0F19866g

140. usage_prot_Q6C137
   prot_pool → prot_Q6C137  (cytoplasm)
   Genes: YALI0F19536g

141. usage_prot_Q6C138
   prot_pool → prot_Q6C138  (cytoplasm)
   Genes: YALI0F19514g

142. 1-acyl-sn-gylcerol-3-phosphate acyltransferase (8u_EXP_2)
   acyl-CoA [endoplasmic reticulum membrane] + 1-acyl-sn-glycerol 3-phosphate [endoplasmic reticulum membrane] + 0.48651 prot_Q6C138 [cytoplasm] → CoA [endoplasmic reticulum membrane] + phosphatidate [endoplasmic reticulum membrane]
   Genes: YALI0F19514g

143. usage_prot_Q6C140
   prot_pool → prot_Q6C140  (cytoplasm)
   Genes: YALI0F19470g

144. usage_prot_Q6C141
   prot_pool → prot_Q6C141  (cytoplasm)
   Genes: YALI0F19448g

145. usage_prot_Q6C152
   prot_pool → prot_Q6C152  (cytoplasm)
   Genes: YALI0F19184g

146. usage_prot_Q6C158
   prot_pool → prot_Q6C158  (cytoplasm)
   Genes: YALI0F19052g

147. DAG kinase (2512g)
   diglyceride [endoplasmic reticulum membrane] + CTP [endoplasmic reticulum membrane] + 0.248545 prot_Q6C158 [cytoplasm] → CDP [endoplasmic reticulum membrane] + H+_p+1 [endoplasmic reticulum membrane] + phosphatidate [endoplasmic reticulum membrane]
   Genes: YALI0F19052g

148. usage_prot_Q6C177
   prot_pool → prot_Q6C177  (cytoplasm)
   Genes: YALI0F18590g

149. usage_prot_Q6C181
   prot_pool → prot_Q6C181  (cytoplasm)
   Genes: YALI0F18502g

150. usage_prot_Q6C194
   prot_pool → prot_Q6C194  (cytoplasm)
   Genes: YALI0F18216g

151. yUMP synthetase (1095_EXP_1)
   uracil + ribose-5-phosphate + 1.59524 prot_Q6C194 → pseudouridine 5'-phosphate + H2O  (cytoplasm)
   Genes: YALI0F18216g

152. yUMP synthetase (reversible) (1095_REV_EXP_1)
   pseudouridine 5'-phosphate + H2O + 22.6893 prot_Q6C194 → uracil + ribose-5-phosphate  (cytoplasm)
   Genes: YALI0F18216g

153. yUMP synthetase (1095_EXP_2)
   uracil + ribose-5-phosphate + 0.57225 prot_Q6C7U6 → pseudouridine 5'-phosphate + H2O  (cytoplasm)
   Genes: YALI0D25234g

154. yUMP synthetase (reversible) (1095_REV_EXP_2)
   pseudouridine 5'-phosphate + H2O + 1.3163 prot_Q6C7U6 → uracil + ribose-5-phosphate  (cytoplasm)
   Genes: YALI0D25234g

155. yUMP synthetase (1095_EXP_3)
   uracil + ribose-5-phosphate + 1.76906 prot_Q6CC39 → pseudouridine 5'-phosphate + H2O  (cytoplasm)
   Genes: YALI0C12749g

156. yUMP synthetase (reversible) (1095_REV_EXP_3)
   pseudouridine 5'-phosphate + H2O + 3.58728 prot_Q6CC39 → uracil + ribose-5-phosphate  (cytoplasm)
   Genes: YALI0C12749g

157. pyrimidine-nucleoside phosphorylase (uracil) (reversible) (2031_REV)
   uracil + alpha-D-ribose 1-phosphate + 0.780944 prot_standard → uridine + phosphate  (cytoplasm)

158. pyrimidine-nucleoside phosphorylase (uracil) (2031)
   uridine + phosphate + 0.780944 prot_standard → uracil + alpha-D-ribose 1-phosphate  (cytoplasm)

159. uridine hydrolase (4045)
   uridine + H2O + 0.498125 prot_Q6C307 → uracil + D-ribose  (cytoplasm)
   Genes: YALI0F03597g

160. usage_prot_Q6C1A0
   prot_pool → prot_Q6C1A0  (cytoplasm)
   Genes: YALI0F18084g

161. usage_prot_Q6C1A3
   prot_pool → prot_Q6C1A3  (cytoplasm)
   Genes: YALI0F17996g

162. usage_prot_Q6C1A9
   prot_pool → prot_Q6C1A9  (cytoplasm)
   Genes: YALI0F17820g

163. usage_prot_Q6C1B7
   prot_pool → prot_Q6C1B7  (cytoplasm)
   Genes: YALI0F17644g

164. usage_prot_Q6C1E0
   prot_pool → prot_Q6C1E0  (cytoplasm)
   Genes: YALI0F17138g

165. usage_prot_Q6C1F0
   prot_pool → prot_Q6C1F0  (cytoplasm)
   Genes: YALI0F16896g

166. usage_prot_Q6C1F3
   prot_pool → prot_Q6C1F3  (cytoplasm)
   Genes: YALI0F16819g

167. usage_prot_Q6C1F6
   prot_pool → prot_Q6C1F6  (cytoplasm)
   Genes: YALI0F16709g

168. usage_prot_Q6C1G6
   prot_pool → prot_Q6C1G6  (cytoplasm)
   Genes: YALI0F16423g

169. usage_prot_Q6C1H2
   prot_pool → prot_Q6C1H2  (cytoplasm)
   Genes: YALI0F16291g

170. usage_prot_Q6C1H3
   prot_pool → prot_Q6C1H3  (cytoplasm)
   Genes: YALI0F16225g

171. usage_prot_Q6C1H5
   prot_pool → prot_Q6C1H5  (cytoplasm)
   Genes: YALI0F16181g

172. usage_prot_Q6C1I4
   prot_pool → prot_Q6C1I4  (cytoplasm)
   Genes: YALI0F15983g

173. usage_prot_Q6C1K0
   prot_pool → prot_Q6C1K0  (cytoplasm)
   Genes: YALI0F15631g

174. usage_prot_Q6C1K2
   prot_pool → prot_Q6C1K2  (cytoplasm)
   Genes: YALI0F15587g

175. usage_prot_Q6C1K5
   prot_pool → prot_Q6C1K5  (cytoplasm)
   Genes: YALI0F15433g

176. usage_prot_Q6C1K9
   prot_pool → prot_Q6C1K9  (cytoplasm)
   Genes: YALI0F15345g

177. usage_prot_Q6C1N6
   prot_pool → prot_Q6C1N6  (cytoplasm)
   Genes: YALI0F14729g

178. usage_prot_Q6C1Q9
   prot_pool → prot_Q6C1Q9  (cytoplasm)
   Genes: YALI0F14223g

179. usage_prot_Q6C1R8
   prot_pool → prot_Q6C1R8  (cytoplasm)
   Genes: YALI0F14025g

180. usage_prot_Q6C1S0
   prot_pool → prot_Q6C1S0  (cytoplasm)
   Genes: YALI0F13981g

181. usage_prot_Q6C1S2
   prot_pool → prot_Q6C1S2  (cytoplasm)
   Genes: YALI0F13937g

182. usage_prot_Q6C1S6
   prot_pool → prot_Q6C1S6  (cytoplasm)
   Genes: YALI0F13739g

183. usage_prot_Q6C1T4
   prot_pool → prot_Q6C1T4  (cytoplasm)
   Genes: YALI0F13541g

184. usage_prot_Q6C1T8
   prot_pool → prot_Q6C1T8  (cytoplasm)
   Genes: YALI0F13453g

185. usage_prot_Q6C1V3
   prot_pool → prot_Q6C1V3  (cytoplasm)
   Genes: YALI0F13145g

186. usage_prot_Q6C1W2
   prot_pool → prot_Q6C1W2  (cytoplasm)
   Genes: YALI0F12925g

187. usage_prot_Q6C1X0
   prot_pool → prot_Q6C1X0  (cytoplasm)
   Genes: YALI0F12749g

188. usage_prot_Q6C1X5
   prot_pool → prot_Q6C1X5  (cytoplasm)
   Genes: YALI0F12639g

189. usage_prot_Q6C1Z1
   prot_pool → prot_Q6C1Z1  (cytoplasm)
   Genes: YALI0F12199g

190. usage_prot_Q6C1Z2
   prot_pool → prot_Q6C1Z2  (cytoplasm)
   Genes: YALI0F12177g

191. usage_prot_Q6C1Z6
   prot_pool → prot_Q6C1Z6  (cytoplasm)
   Genes: YALI0F12089g

192. usage_prot_Q6C203
   prot_pool → prot_Q6C203  (cytoplasm)
   Genes: YALI0F11935g

193. usage_prot_Q6C211
   prot_pool → prot_Q6C211  (cytoplasm)
   Genes: YALI0F11759g

194. usage_prot_Q6C216
   prot_pool → prot_Q6C216  (cytoplasm)
   Genes: YALI0F11649g

195. usage_prot_Q6C219
   prot_pool → prot_Q6C219  (cytoplasm)
   Genes: YALI0F11583g

196. usage_prot_Q6C231
   prot_pool → prot_Q6C231  (cytoplasm)
   Genes: YALI0F11297g

197. usage_prot_Q6C234
   prot_pool → prot_Q6C234  (cytoplasm)
   Genes: YALI0F11231g

198. usage_prot_Q6C246
   prot_pool → prot_Q6C246  (cytoplasm)
   Genes: YALI0F10923g

199. usage_prot_Q6C282
   prot_pool → prot_Q6C282  (cytoplasm)
   Genes: YALI0F10010g

200. PC phospholipase A2, lipid particle (3316g)
   H2O [lipid particle] + phosphatidylcholine [lipid particle] + 0.947732 prot_Q6C282 [cytoplasm] → H+_p+1 [lipid particle] + fatty acid [lipid particle] + 1-acylglycerophosphocholine [lipid particle]
   Genes: YALI0F10010g

201. PE phospholipase A2, lipid particle (3324g)
   H2O [lipid particle] + phosphatidylethanolamine [lipid particle] + 13.0658 prot_Q6C282 [cytoplasm] → H+_p+1 [lipid particle] + fatty acid [lipid particle] + 1-acylglycerophosphoethanolamine [lipid particle]
   Genes: YALI0F10010g

202. lysoPE acyltransferase, lipid particle (3312g)
   1-acylglycerophosphoethanolamine [lipid particle] + acyl-CoA [lipid particle] + 0.00166605 prot_Q6C8W4 [cytoplasm] → phosphatidylethanolamine [lipid particle] + CoA [lipid particle]
   Genes: YALI0D16379g

203. 1-acyl-sn-gylcerol-3-phosphate acyltransferase (9u_EXP_2)
   acyl-CoA [lipid particle] + 1-acyl-sn-glycerol 3-phosphate [lipid particle] + 0.00161707 prot_Q6C282 [cytoplasm] → phosphatidate [lipid particle] + CoA [lipid particle]
   Genes: YALI0F10010g

204. usage_prot_Q6C284
   prot_pool → prot_Q6C284  (cytoplasm)
   Genes: YALI0F09966g

205. usage_prot_Q6C296
   prot_pool → prot_Q6C296  (cytoplasm)
   Genes: YALI0F09625g

206. usage_prot_Q6C297
   prot_pool → prot_Q6C297  (cytoplasm)
   Genes: YALI0F09603g

207. usage_prot_Q6C299
   prot_pool → prot_Q6C299  (cytoplasm)
   Genes: YALI0F09559g

208. usage_prot_Q6C2A4
   prot_pool → prot_Q6C2A4  (cytoplasm)
   Genes: YALI0F09449g

209. usage_prot_Q6C2A7
   prot_pool → prot_Q6C2A7  (cytoplasm)
   Genes: YALI0F09405g

210. usage_prot_Q6C2B0
   prot_pool → prot_Q6C2B0  (cytoplasm)
   Genes: YALI0F09339g

211. UMP kinase (1073)
   UMP [nucleus] + ATP [nucleus] + 0.0304595 prot_Q6C2B0 [cytoplasm] → UDP [nucleus] + ADP [nucleus]
   Genes: YALI0F09339g

212. UMP kinase (reversible) (1073_REV)
   UDP [nucleus] + ADP [nucleus] + 3.7102 prot_Q6C2B0 [cytoplasm] → UMP [nucleus] + ATP [nucleus]
   Genes: YALI0F09339g

213. uridylate kinase (dUMP) (1080)
   dUMP [nucleus] + ATP [nucleus] + 1.13961 prot_Q6C2B0 [cytoplasm] → dUDP [nucleus] + ADP [nucleus]
   Genes: YALI0F09339g

214. uridylate kinase (dUMP) (reversible) (1080_REV)
   dUDP [nucleus] + ADP [nucleus] + 3.98176 prot_Q6C2B0 [cytoplasm] → dUMP [nucleus] + ATP [nucleus]
   Genes: YALI0F09339g

215. usage_prot_Q6C2B3
   prot_pool → prot_Q6C2B3  (cytoplasm)
   Genes: YALI0F09273g

216. usage_prot_Q6C2B4
   prot_pool → prot_Q6C2B4  (cytoplasm)
   Genes: YALI0F09251g

217. usage_prot_Q6C2B5
   prot_pool → prot_Q6C2B5  (cytoplasm)
   Genes: YALI0F09229g

218. usage_prot_Q6C2C1
   prot_pool → prot_Q6C2C1  (cytoplasm)
   Genes: YALI0F09097g

219. usage_prot_Q6C2D8
   prot_pool → prot_Q6C2D8  (cytoplasm)
   Genes: YALI0F08723g

220. usage_prot_Q6C2D9
   prot_pool → prot_Q6C2D9  (cytoplasm)
   Genes: YALI0F08701g

221. usage_prot_Q6C2E3
   prot_pool → prot_Q6C2E3  (cytoplasm)
   Genes: YALI0F08613g

222. usage_prot_Q6C2F2
   prot_pool → prot_Q6C2F2  (cytoplasm)
   Genes: YALI0F08415g

223. usage_prot_Q6C2F8
   prot_pool → prot_Q6C2F8  (cytoplasm)
   Genes: YALI0F08283g

224. NAD diphosphatase (764)
   NAD [peroxisome] + H2O [peroxisome] + 2.01417 prot_Q6C2F8 [cytoplasm] → 2 H+_p+1 [peroxisome] + AMP [peroxisome] + NMN [peroxisome]
   Genes: YALI0F08283g

225. usage_prot_Q6C2F9
   prot_pool → prot_Q6C2F9  (cytoplasm)
   Genes: YALI0F08217g

226. usage_prot_Q6C2G0
   prot_pool → prot_Q6C2G0  (cytoplasm)
   Genes: YALI0F08195g

227. usage_prot_Q6C2G3
   prot_pool → prot_Q6C2G3  (cytoplasm)
   Genes: YALI0F08129g

228. usage_prot_Q6C2G6
   prot_pool → prot_Q6C2G6  (cytoplasm)
   Genes: YALI0F08063g

229. usage_prot_Q6C2H6
   prot_pool → prot_Q6C2H6  (cytoplasm)
   Genes: YALI0F07821g

230. usage_prot_Q6C2I1
   prot_pool → prot_Q6C2I1  (cytoplasm)
   Genes: YALI0F07711g

231. usage_prot_Q6C2K7
   prot_pool → prot_Q6C2K7  (cytoplasm)
   Genes: YALI0F07062g

232. usage_prot_Q6C2K9
   prot_pool → prot_Q6C2K9  (cytoplasm)
   Genes: YALI0F07018g

233. usage_prot_Q6C2L0
   prot_pool → prot_Q6C2L0  (cytoplasm)
   Genes: YALI0F06974g

234. usage_prot_Q6C2L4
   prot_pool → prot_Q6C2L4  (cytoplasm)
   Genes: YALI0F06842g

235. usage_prot_Q6C2L5
   prot_pool → prot_Q6C2L5  (cytoplasm)
   Genes: YALI0F06820g

236. usage_prot_Q6C2L7
   prot_pool → prot_Q6C2L7  (cytoplasm)
   Genes: YALI0F06776g

237. usage_prot_Q6C2M0
   prot_pool → prot_Q6C2M0  (cytoplasm)
   Genes: YALI0F06710g

238. usage_prot_Q6C2M6
   prot_pool → prot_Q6C2M6  (cytoplasm)
   Genes: YALI0F06578g

239. usage_prot_Q6C2N1
   prot_pool → prot_Q6C2N1  (cytoplasm)
   Genes: YALI0F06468g

240. usage_prot_Q6C2N3
   prot_pool → prot_Q6C2N3  (cytoplasm)
   Genes: YALI0F06424g

241. usage_prot_Q6C2Q4
   prot_pool → prot_Q6C2Q4  (cytoplasm)
   Genes: YALI0F05984g

242. usage_prot_Q6C2Q5
   prot_pool → prot_Q6C2Q5  (cytoplasm)
   Genes: YALI0F05962g

243. usage_prot_Q6C2Q9
   prot_pool → prot_Q6C2Q9  (cytoplasm)
   Genes: YALI0F05874g

244. usage_prot_Q6C2S1
   prot_pool → prot_Q6C2S1  (cytoplasm)
   Genes: YALI0F05632g

245. usage_prot_Q6C2S2
   prot_pool → prot_Q6C2S2  (cytoplasm)
   Genes: YALI0F05610g

246. usage_prot_Q6C2S7
   prot_pool → prot_Q6C2S7  (cytoplasm)
   Genes: YALI0F05500g

247. usage_prot_Q6C2T9
   prot_pool → prot_Q6C2T9  (cytoplasm)
   Genes: YALI0F05214g

248. usage_prot_Q6C2U0
   prot_pool → prot_Q6C2U0  (cytoplasm)
   Genes: YALI0F05192g

249. usage_prot_Q6C2U7
   prot_pool → prot_Q6C2U7  (cytoplasm)
   Genes: YALI0F05038g

250. usage_prot_Q6C2V6
   prot_pool → prot_Q6C2V6  (cytoplasm)
   Genes: YALI0F04774g

251. usage_prot_Q6C2W9
   prot_pool → prot_Q6C2W9  (cytoplasm)
   Genes: YALI0F04444g

252. usage_prot_Q6C2X2
   prot_pool → prot_Q6C2X2  (cytoplasm)
   Genes: YALI0F04378g

253. usage_prot_Q6C2Y0
   prot_pool → prot_Q6C2Y0  (cytoplasm)
   Genes: YALI0F04169g

254. usage_prot_Q6C2Y3
   prot_pool → prot_Q6C2Y3  (cytoplasm)
   Genes: YALI0F04103g

255. usage_prot_Q6C2Y4
   prot_pool → prot_Q6C2Y4  (cytoplasm)
   Genes: YALI0F04095g

256. usage_prot_Q6C2Y8
   prot_pool → prot_Q6C2Y8  (cytoplasm)
   Genes: YALI0F04015g

257. usage_prot_Q6C2Z8
   prot_pool → prot_Q6C2Z8  (cytoplasm)
   Genes: YALI0F03795g

258. usage_prot_Q6C300
   prot_pool → prot_Q6C300  (cytoplasm)
   Genes: YALI0F03751g

259. usage_prot_Q6C307
   prot_pool → prot_Q6C307  (cytoplasm)
   Genes: YALI0F03597g

260. usage_prot_Q6C309
   prot_pool → prot_Q6C309  (cytoplasm)
   Genes: YALI0F03567g

261. usage_prot_Q6C325
   prot_pool → prot_Q6C325  (cytoplasm)
   Genes: YALI0F03201g

262. usage_prot_Q6C326
   prot_pool → prot_Q6C326  (cytoplasm)
   Genes: YALI0F03179g

263. usage_prot_Q6C335
   prot_pool → prot_Q6C335  (cytoplasm)
   Genes: YALI0F02959g

264. usage_prot_Q6C336
   prot_pool → prot_Q6C336  (cytoplasm)
   Genes: YALI0F02937g

265. usage_prot_Q6C338
   prot_pool → prot_Q6C338  (cytoplasm)
   Genes: YALI0F02893g

266. usage_prot_Q6C340
   prot_pool → prot_Q6C340  (cytoplasm)
   Genes: YALI0F02849g

267. usage_prot_Q6C350
   prot_pool → prot_Q6C350  (cytoplasm)
   Genes: YALI0F02629g

268. usage_prot_Q6C354
   prot_pool → prot_Q6C354  (cytoplasm)
   Genes: YALI0F02497g

269. usage_prot_Q6C363
   prot_pool → prot_Q6C363  (cytoplasm)
   Genes: YALI0F02299g

270. usage_prot_Q6C387
   prot_pool → prot_Q6C387  (cytoplasm)
   Genes: YALI0F01771g

271. usage_prot_Q6C391
   prot_pool → prot_Q6C391  (cytoplasm)
   Genes: YALI0F01672g

272. usage_prot_Q6C399
   prot_pool → prot_Q6C399  (cytoplasm)
   Genes: YALI0F01496g

273. usage_prot_Q6C3A6
   prot_pool → prot_Q6C3A6  (cytoplasm)
   Genes: YALI0F01254g

274. usage_prot_Q6C3A8
   prot_pool → prot_Q6C3A8  (cytoplasm)
   Genes: YALI0F01210g

275. usage_prot_Q6C3B4
   prot_pool → prot_Q6C3B4  (cytoplasm)
   Genes: YALI0F01078g

276. usage_prot_Q6C3E0
   prot_pool → prot_Q6C3E0  (cytoplasm)
   Genes: YALI0F00506g

277. usage_prot_Q6C3E1
   prot_pool → prot_Q6C3E1  (cytoplasm)
   Genes: YALI0F00484g

278. usage_prot_Q6C3E2
   prot_pool → prot_Q6C3E2  (cytoplasm)
   Genes: YALI0F00462g

279. usage_prot_Q6C3E5
   prot_pool → prot_Q6C3E5  (cytoplasm)
   Genes: YALI0F00396g

280. usage_prot_Q6C3G2
   prot_pool → prot_Q6C3G2  (cytoplasm)
   Genes: YALI0E35156g

281. usage_prot_Q6C3H5
   prot_pool → prot_Q6C3H5  (cytoplasm)
   Genes: YALI0E34793g

282. usage_prot_Q6C3H7
   prot_pool → prot_Q6C3H7  (cytoplasm)
   Genes: YALI0E34749g

283. usage_prot_Q6C3I0
   prot_pool → prot_Q6C3I0  (cytoplasm)
   Genes: YALI0E34672g

284. usage_prot_Q6C3J7
   prot_pool → prot_Q6C3J7  (cytoplasm)
   Genes: YALI0E34265g

285. usage_prot_Q6C3K1
   prot_pool → prot_Q6C3K1  (cytoplasm)
   Genes: YALI0E34155g

286. usage_prot_Q6C3K2
   prot_pool → prot_Q6C3K2  (cytoplasm)
   Genes: YALI0E34133g

287. usage_prot_Q6C3K7
   prot_pool → prot_Q6C3K7  (cytoplasm)
   Genes: YALI0E34037g

288. usage_prot_Q6C3L0
   prot_pool → prot_Q6C3L0  (cytoplasm)
   Genes: YALI0E33957g

289. usage_prot_Q6C3L7
   prot_pool → prot_Q6C3L7  (cytoplasm)
   Genes: YALI0E33774g

290. usage_prot_Q6C3M8
   prot_pool → prot_Q6C3M8  (cytoplasm)
   Genes: YALI0E33517g

291. usage_prot_Q6C3M9
   prot_pool → prot_Q6C3M9  (cytoplasm)
   Genes: YALI0E33495g

292. usage_prot_Q6C3P7
   prot_pool → prot_Q6C3P7  (cytoplasm)
   Genes: YALI0E33143g

293. usage_prot_Q6C3P9
   prot_pool → prot_Q6C3P9  (cytoplasm)
   Genes: YALI0E33099g

294. usage_prot_Q6C3Q2
   prot_pool → prot_Q6C3Q2  (cytoplasm)
   Genes: YALI0E33033g

295. usage_prot_Q6C3R1
   prot_pool → prot_Q6C3R1  (cytoplasm)
   Genes: YALI0E32791g

296. usage_prot_Q6C3R2
   prot_pool → prot_Q6C3R2  (cytoplasm)
   Genes: YALI0E32769g

297. usage_prot_Q6C3S3
   prot_pool → prot_Q6C3S3  (cytoplasm)
   Genes: YALI0E32527g

298. usage_prot_Q6C3T1
   prot_pool → prot_Q6C3T1  (cytoplasm)
   Genes: YALI0E32351g

299. usage_prot_Q6C3U4
   prot_pool → prot_Q6C3U4  (cytoplasm)
   Genes: YALI0E32065g

300. usage_prot_Q6C3U6
   prot_pool → prot_Q6C3U6  (cytoplasm)
   Genes: YALI0E32035g

301. usage_prot_Q6C3X3
   prot_pool → prot_Q6C3X3  (cytoplasm)
   Genes: YALI0E31515g

302. usage_prot_Q6C3X5
   prot_pool → prot_Q6C3X5  (cytoplasm)
   Genes: YALI0E31471g

303. usage_prot_Q6C3Z3
   prot_pool → prot_Q6C3Z3  (cytoplasm)
   Genes: YALI0E31086g

304. usage_prot_Q6C3Z4
   prot_pool → prot_Q6C3Z4  (cytoplasm)
   Genes: YALI0E31064g

305. usage_prot_Q6C3Z7
   prot_pool → prot_Q6C3Z7  (cytoplasm)
   Genes: YALI0E31009g

306. usage_prot_Q6C3Z9
   prot_pool → prot_Q6C3Z9  (cytoplasm)
   Genes: YALI0E30965g

307. succinyl-CoA:acetate CoA transferase (4039)
   succinyl-CoA [mitochondrion] + acetate [mitochondrion] + 7.06877 prot_Q6C3Z9 [cytoplasm] → acetyl-CoA [mitochondrion] + succinate [mitochondrion]
   Genes: YALI0E30965g

308. succinyl-CoA:acetate CoA transferase (reversible) (4039_REV)
   acetyl-CoA [mitochondrion] + succinate [mitochondrion] + 2.22111 prot_Q6C3Z9 [cytoplasm] → succinyl-CoA [mitochondrion] + acetate [mitochondrion]
   Genes: YALI0E30965g

309. usage_prot_Q6C416
   prot_pool → prot_Q6C416  (cytoplasm)
   Genes: YALI0E30591g

310. usage_prot_Q6C421
   prot_pool → prot_Q6C421  (cytoplasm)
   Genes: YALI0E30481g

311. usage_prot_Q6C433
   prot_pool → prot_Q6C433  (cytoplasm)
   Genes: YALI0E30129g

312. usage_prot_Q6C438
   prot_pool → prot_Q6C438  (cytoplasm)
   Genes: YALI0E29975g

313. usage_prot_Q6C450
   prot_pool → prot_Q6C450  (cytoplasm)
   Genes: YALI0E29667g

314. usage_prot_Q6C454
   prot_pool → prot_Q6C454  (cytoplasm)
   Genes: YALI0E29579g

315. usage_prot_Q6C473
   prot_pool → prot_Q6C473  (cytoplasm)
   Genes: YALI0E29161g

316. usage_prot_Q6C474
   prot_pool → prot_Q6C474  (cytoplasm)
   Genes: YALI0E29139g

317. usage_prot_Q6C482
   prot_pool → prot_Q6C482  (cytoplasm)
   Genes: YALI0E28963g

318. usage_prot_Q6C490
   prot_pool → prot_Q6C490  (cytoplasm)
   Genes: YALI0E28787g

319. usage_prot_Q6C4A4
   prot_pool → prot_Q6C4A4  (cytoplasm)
   Genes: YALI0E28468g

320. usage_prot_Q6C4B5
   prot_pool → prot_Q6C4B5  (cytoplasm)
   Genes: YALI0E28237g

321. usage_prot_Q6C4B9
   prot_pool → prot_Q6C4B9  (cytoplasm)
   Genes: YALI0E28153g

322. usage_prot_Q6C4C6
   prot_pool → prot_Q6C4C6  (cytoplasm)
   Genes: YALI0E27874g

323. usage_prot_Q6C4E9
   prot_pool → prot_Q6C4E9  (cytoplasm)
   Genes: YALI0E27346g

324. usage_prot_Q6C4F1
   prot_pool → prot_Q6C4F1  (cytoplasm)
   Genes: YALI0E27291g

325. usage_prot_Q6C4F3
   prot_pool → prot_Q6C4F3  (cytoplasm)
   Genes: YALI0E27247g

326. usage_prot_Q6C4F5
   prot_pool → prot_Q6C4F5  (cytoplasm)
   Genes: YALI0E27203g